SGB_006 (petemeng/metagenomics-best-practices): NAD salvage pathway III (to nicotinamide riboside)
Organism: an organism or community that the file does not name
18 reactions and 9 genes.

- H2O + NAD -> 2 H+ + AMP + Nicotinamide ribonucleotide in the cytosol. NAD+ phosphohydrolase (EC 3.6.1.23, 3.6.1.9), encoded by SGB_006__k141_2051_2 or SGB_006__k141_29852_4 or SGB_006__k141_7926_10.
- H2O + Nicotinamide ribonucleotide -> Phosphate + N-Ribosylnicotinamide in the cytosol. Nicotinamide ribonucleotide phosphohydrolase (EC 3.1.3.5), encoded by SGB_006__k141_29852_4 or SGB_006__k141_33055_8 or SGB_006__k141_48179_4 or SGB_006__k141_5637_1.
- H2O + NADP -> Phosphate + NAD in the cytosol. NADP+ 2'-phosphohydrolase (EC 3.1.3.2, 3.1.3.1), encoded by SGB_006__k141_19966_2 or SGB_006__k141_265_4 or SGB_006__k141_27809_3 or SGB_006__k141_33055_8.
- H2O + AMP -> Phosphate + Adenosine in the cytosol. Adenosine 5'-monophosphate phosphohydrolase (EC 3.1.3.5), encoded by SGB_006__k141_29852_4 or SGB_006__k141_33055_8 or SGB_006__k141_48179_4 or SGB_006__k141_5637_1.
- H2O + CMP -> Phosphate + Cytidine in the cytosol. Cytidine-5'-monophosphate phosphohydrolase (EC 3.1.3.5), encoded by SGB_006__k141_29852_4 or SGB_006__k141_33055_8 or SGB_006__k141_48179_4 or SGB_006__k141_5637_1.
- H2O + UMP -> Phosphate + Uridine in the cytosol. Uridine 5'-monophosphate phosphohydrolase (EC 3.1.3.5), encoded by SGB_006__k141_29852_4 or SGB_006__k141_33055_8 or SGB_006__k141_48179_4 or SGB_006__k141_5637_1.
- H2O + IMP -> Phosphate + Inosine in the cytosol. Inosine 5'-monophosphate phosphohydrolase (EC 3.1.3.5), encoded by SGB_006__k141_29852_4 or SGB_006__k141_33055_8 or SGB_006__k141_48179_4 or SGB_006__k141_5637_1.
- H2O + GMP -> Phosphate + Guanosine in the cytosol. Guanosine 5'-monophosphate phosphohydrolase (EC 3.1.3.5), encoded by SGB_006__k141_29852_4 or SGB_006__k141_33055_8 or SGB_006__k141_48179_4 or SGB_006__k141_5637_1.
- H2O + dTMP -> Phosphate + Thymidine in the cytosol. Thymidylate 5'-phosphohydrolase (EC 3.1.3.5), encoded by SGB_006__k141_29852_4 or SGB_006__k141_33055_8 or SGB_006__k141_48179_4 or SGB_006__k141_5637_1.
- H2O + dCMP -> Phosphate + Deoxycytidine in the cytosol. 2'-Deoxycytidine 5'-monophosphate phosphohydrolase (EC 3.1.3.5), encoded by SGB_006__k141_29852_4 or SGB_006__k141_33055_8 or SGB_006__k141_48179_4 or SGB_006__k141_5637_1.
- H2O + dGMP -> Phosphate + Deoxyguanosine in the cytosol. 2'-Deoxyguanosine 5'-monophosphate phosphohydrolase (EC 3.1.3.5), encoded by SGB_006__k141_29852_4 or SGB_006__k141_33055_8 or SGB_006__k141_48179_4 or SGB_006__k141_5637_1.
- H2O + dAMP -> Phosphate + Deoxyadenosine in the cytosol. 2'-Deoxyadenosine 5'-monophosphate phosphohydrolase (EC 3.1.3.5), encoded by SGB_006__k141_29852_4 or SGB_006__k141_33055_8 or SGB_006__k141_48179_4 or SGB_006__k141_5637_1.
- H2O + dUMP -> Phosphate + Deoxyuridine in the cytosol. 2'-Deoxyuridine 5'-monophosphate phosphohydrolase (EC 3.1.3.5), encoded by SGB_006__k141_29852_4 or SGB_006__k141_33055_8 or SGB_006__k141_48179_4 or SGB_006__k141_5637_1.
- H2O + XMP -> Phosphate + Xanthosine in the cytosol. Xanthosine 5'-phosphate phosphohydrolase (EC 3.1.3.5), encoded by SGB_006__k141_29852_4 or SGB_006__k141_33055_8 or SGB_006__k141_48179_4 or SGB_006__k141_5637_1.
- H2O + Deamido-NAD -> 2 H+ + AMP + Nicotinate ribonucleotide in the cytosol. Deamino-NAD+ nucleotidohydrolase (EC 3.6.1.23, 3.6.1.9), encoded by SGB_006__k141_2051_2 or SGB_006__k141_29852_4 or SGB_006__k141_7926_10.
- H2O + Nicotinate ribonucleotide -> Phosphate + Nicotinate D-ribonucleoside in the cytosol. Nicotinate D-ribonucleotide phosphohydrolase (EC 3.1.3.5), encoded by SGB_006__k141_29852_4 or SGB_006__k141_33055_8 or SGB_006__k141_48179_4 or SGB_006__k141_5637_1.
- H2O + 5'-Ribonucleotide -> Phosphate + H+ + Ribonucleoside in the cytosol. 5'-ribonucleotide phosphohydrolase (EC 3.1.3.5), encoded by SGB_006__k141_29852_4 or SGB_006__k141_33055_8 or SGB_006__k141_48179_4 or SGB_006__k141_5637_1.
- H2O + dIMP -> Phosphate + Deoxyinosine in the cytosol. 5'-nucleotidase (dIMP) (EC 3.1.3.5), encoded by SGB_006__k141_29852_4 or SGB_006__k141_33055_8 or SGB_006__k141_48179_4 or SGB_006__k141_5637_1.